iML1515_standlized (Lactobacillus_reuteri_MM41A_GEM), a genome-scale metabolic model of Escherichia coli str. K-12 substr. MG1655: subsystems with one or two reactions
The model file names no subsystems; reactions are grouped by the subsystem or pathway that their identifiers have in BiGG, VMH, KEGG or MetaCyc, so a group may be only a fragment of its pathway.

Riboflavin metabolism
- FMN + H2O => Phosphate + Riboflavin in the cytosol. Acid phosphatase (FMN) (EC 3.1.3.102, 3.1.3.2), encoded by cof or yigB or ybjI.

Butanoate metabolism
- CO2 + H2O <=> H+ + Bicarbonate in the cytosol. HCO3 equilibration reaction (EC 4.2.1.1), encoded by can or cynT.

Nucleotides and nucleic acids
- 2 H2O + O2 + Urate => Allantoin + CO2 + Hydrogen peroxide in the cytosol. Uricase (EC 1.7.3.3), no gene assigned.

ROS Detoxification
- 2 Hydrogen peroxide => 2 H2O + O2 in the cytosol. Catalase (EC 1.11.1.21, 1.11.1.6), encoded by katE or katG.
- 2 H+ + 2 Superoxide anion => Hydrogen peroxide + O2 in the cytosol. Superoxide dismutase (EC 1.15.1.1), encoded by sodA or sodB.

Glycine, serine and threonine metabolism
- Betaine aldehyde + H2O + NAD+ => Glycine betaine + 2 H+ + NADH in the cytosol. Betaine-aldehyde dehydrogenase (EC 1.2.1.8), encoded by betB.

Alternate Carbon and Nitrogen source, Amines and Polyamines Metabolism
- Betaine aldehyde + H2O + NADP+ => Glycine betaine + 2 H+ + NADPH in the cytosol. Betaine-aldehyde dehydrogenase (EC 1.2.1.8), encoded by betB.

Sulfite metabolism
- Hydrogen cyanide + Thiosulfate => H+ + Sulfite + Thiocyanate in the cytosol. Cyanide sulfurtransferase (EC 2.8.1.1), encoded by ygaP or glpE or sseA.

superoxide radicals degradation
- 2 H+ + 2 Superoxide anion => Hydrogen peroxide + O2 in the periplasm. Superoxide dismutase (EC 1.15.1.1), encoded by sodC.

Other Amino Acid Metabolism
- Choline + NAD+ => Betaine aldehyde + H+ + NADH in the cytosol. Choline dehydrogenase (EC 1.1.1.-, 1.1.1.1), encoded by betA.

Alternate Carbon
- Trans-Aconitate + S-Adenosyl-L-methionine => E-3-carboxy-2-pentenedioate 6-methyl ester + S-Adenosyl-L-homocysteine in the cytosol. Trans-aconitate methyltransferase (EC 2.1.1.144), encoded by tam.
- Trans-Aconitate <=> Cis-Aconitate in the cytosol. Aconitate isomerase (spontaneous) (EC 5.3.3.7), spontaneous (no gene).

Selenoamino acid metabolism
- ATP + H2O + Selenide => AMP + Phosphate + Selenophosphate in the cytosol. Selenophosphate synthase (EC 2.7.9.3), encoded by selD.

Cofactor and Prosthetic Group Metabolism
- Hydrogen peroxide + Reduced thioredoxin => 2 H2O + Oxidized thioredoxin in the cytosol. Hydrogen peroxide reductase (thioredoxin) (EC 1.11.1.16), encoded by btuE or (trxA and bcp) or (trxC and bcp).

Transport
- Periplasmic protein disulfide isomerase I (reduced) [periplasm] + Ubiquinone-8 [cytosol] => Periplasmic protein disulfide isomerase I (oxidized) [periplasm] + Ubiquinol-8 [cytosol]. DsbA protein reoxidation reaction (aerobic), encoded by dsbB and dsbA.
- Periplasmic protein disulfide isomerase I (reduced) [periplasm] + Menaquinone 8 [cytosol] => Periplasmic protein disulfide isomerase I (oxidized) [periplasm] + Menaquinol 8 [cytosol]. DsbA protein reoxidation reaction (anaerobic), encoded by dsbB and dsbA.

Glutathione metabolism
- 2 Reduced glutathione + Hydrogen peroxide => Oxidized glutathione + 2 H2O in the cytosol. Glutathione peridoxase (EC 1.11.1.9), encoded by btuE.

Iron uptake and metabolism
- 2 Flavodoxin semi oxidized + NADPH => 2 Flavodoxin reduced + H+ + NADP+ in the cytosol. Flavodoxin reductase (NADPH), encoded by (fpr and fldB) or (fpr and fldA).

Benzoate degradation
- CoA + 3-Oxoadipyl-CoA => Acetyl-CoA + Succinyl-CoA in the cytosol. 3-oxoadipyl-CoA thiolase (EC 2.3.1.16, 2.3.1.174), encoded by paaJ.